One subsystem of KBase model GCF_000058485.1, a genome-scale metabolic model of Frankia alni ACN14a: 7 reactions and 7 genes.
The model file names no subsystems; reactions are grouped by the subsystem or pathway that their identifiers have in BiGG, VMH, KEGG or MetaCyc, so a group may be only a fragment of its pathway.

1. 5-methyltetrahydrofolate:NADP+ oxidoreductase, EC 1.5.1.20
   NADP + 5-Methyltetrahydrofolate <-> NADPH + H+ + 5-10-Methylenetetrahydrofolate  (cytosol)
   Genes: FRAAL_RS16105 and FRAAL_RS09445
   KEGG R01224

2. 5,10-methylenetetrahydrofolate:NADP+ oxidoreductase, EC 1.5.1.5
   NADP + 5-10-Methylenetetrahydrofolate <-> NADPH + 5-10-Methenyltetrahydrofolate  (cytosol)
   Genes: FRAAL_RS18430 and FRAAL_RS10040
   KEGG R01220

3. 5,10-Methenyltetrahydrofolate 5-hydrolase(decyclizing), EC 3.5.4.9
   H2O + 5-10-Methenyltetrahydrofolate <-> H+ + 10-Formyltetrahydrofolate  (cytosol)
   Genes: FRAAL_RS18430 and FRAAL_RS10040
   KEGG R01655

4. 5-methyltetrahydrofolate:NAD+ oxidoreductase, EC 1.5.1.20
   NAD + 5-Methyltetrahydrofolate <-> NADH + H+ + 5-10-Methylenetetrahydrofolate  (cytosol)
   Genes: FRAAL_RS16105 and FRAAL_RS09445
   KEGG R07168

5. 5-Formyltetrahydrofolate cyclo-ligase (ADP-forming), EC 6.3.3.2
   ATP + 5-Formyltetrahydrofolate -> ADP + Phosphate + 5-10-Methenyltetrahydrofolate  (cytosol)
   Genes: FRAAL_RS27920
   KEGG R02301

6. 5,6,7,8-Tetrahydrofolate:NADP+ oxidoreductase, EC 1.5.1.3
   NADP + Tetrahydrofolate <-> NADPH + H+ + Dihydrofolate  (cytosol)
   Genes: FRAAL_RS03780 and FRAAL_RS15500
   KEGG R00939

7. Dihydrofolate:NADP+ oxidoreductase, EC 1.5.1.3
   NADP + Dihydrofolate <-> NADPH + H+ + Folate  (cytosol)
   Genes: FRAAL_RS03780 and FRAAL_RS15500
   KEGG R02236

Genes: FRAAL_RS16105, FRAAL_RS09445, FRAAL_RS18430, FRAAL_RS10040, FRAAL_RS27920, FRAAL_RS03780, FRAAL_RS15500

Subsystem: One carbon pool by folate